Sphingolipid metabolism in Bacillus megaterium (strain DSM 319)
Subsystem of Path2Models BMID000000141574, a genome-scale metabolic model of Bacillus megaterium (strain DSM 319). It holds 3 reactions and 3 genes.
The model assigns no subsystems; reactions are grouped by the KEGG pathway of their KEGG reaction, so a group may be only a fragment of its pathway. Arrows are two-way because the pipeline did not curate directions.

reaction | equation | compartment | EC | gene rule | PMID
Digalactosylceramide galactohydrolase | H2O + lactosyl-N-acylsphingosine ⇌ D-galactosyl-N-acylsphingosine + D-galactopyranose | intracellular | 3.2.1.22 | BMD_0459 or BMD_2737 | -
R06099 | H2O + lactosyl-N-acylsphingosine ⇌ beta-D-glucosyl-(1<->1)-ceramide + D-galactopyranose | intracellular | 3.2.1.23 | BMD_2126 | -
UDP-galactose:beta-D-glucosyl-(1<->1)-ceramide beta-1,4-galactosyltransferase | H(+) + UDP + lactosyl-N-acylsphingosine ⇌ beta-D-glucosyl-(1<->1)-ceramide + UDP-alpha-D-galactose | intracellular | 2.4.1.274, 2.4.1.275 | BMD_2126 | -

Genes: BMD_0459, BMD_2737, BMD_2126